One subsystem of iRsp1140_opt_compartment_updated (CRISPR-CARB/Rhodobacter_sphaeroides_GEMs), a genome-scale metabolic model of Cereibacter sphaeroides: 470 reactions and 326 genes (part 3 of 3).
The model file names no subsystems; reactions are grouped by the subsystem or pathway that their identifiers have in BiGG, VMH, KEGG or MetaCyc, so a group may be only a fragment of its pathway.

323. CustomReaction
   Hippurate_e [extracellular] <=> Hippurate_p [periplasm]
   Genes: RSP_0842

324. CustomReaction
   Chitobiose_e [extracellular] <=> Chitobiose_p [periplasm]
   Genes: RSP_0842

325. CustomReaction
   R 1 Aminopropan 2 yl phosphate e [extracellular] <=> R 1 Aminopropan 2 yl phosphate p [periplasm]
   Genes: RSP_0842

326. CustomReaction
   D Citramalate e [extracellular] <=> D Citramalate p [periplasm]
   Genes: RSP_0842

327. CustomReaction
   3 Phosphoglycerate e [extracellular] <=> 3 Phosphoglycerate p [periplasm]
   Genes: RSP_0842

328. h2s transport periplasm
   H2S_c [cytosol] <=> H2S_p [periplasm]
   Genes: unknown gene

329. h2s transport via diffusion extracellular to periplasm
   H2S_e [extracellular] <=> H2S_p [periplasm]
   Genes: RSP_0842

330. CustomReaction
   BIOT_e [extracellular] <=> BIOT_p [periplasm]
   Genes: RSP_0842

331. CustomReaction
   ATP_c [cytosol] + BIOT_p [periplasm] + H2O_c [cytosol] => ADP_c [cytosol] + BIOT_c [cytosol] + H_c [cytosol] + Phosphate_c [cytosol]
   Genes: unknown gene

332. Nicotinic acid transport via diffusion extracellular to periplasm
   Niacin_e [extracellular] <=> Niacin_p [periplasm]
   Genes: RSP_0842

333. CustomReaction
   ATP_c [cytosol] + H2O_c [cytosol] + Niacin_p [periplasm] => ADP_c [cytosol] + H_c [cytosol] + Niacin_c [cytosol] + Phosphate_c [cytosol]
   Genes: unknown gene

334. CustomReaction
   Photon [extracellular] => Photon [cytosol]
   Genes: unknown gene

335. Dimethyl sulfoxide transport via diffusion extracellular to periplasm
   DMSO_e [extracellular] <=> DMSO_p [periplasm]
   Genes: RSP_0842

336. DMSO cytochrome c oxidoreductase
   DMSO_p [periplasm] + QH2_c [cytosol] => Methyl sulfide p [periplasm] + H2O_c [cytosol] + Q_c [cytosol]
   Genes: RSP_3046 and RSP_3047 and RSP_3048

337. Dimethyl sulfide transport via diffusion extracellular to periplasm
   Methyl sulfide e [extracellular] <=> Methyl sulfide p [periplasm]
   Genes: RSP_0842

338. CustomReaction
   ATP_c [cytosol] + Dethiobiotin_p [periplasm] + H2O_c [cytosol] => ADP_c [cytosol] + Dethiobiotin_c [cytosol] + H_c [cytosol] + Phosphate_c [cytosol]
   Genes: unknown gene

339. CustomReaction
   D Proline p [periplasm] + ATP_c [cytosol] + H2O_c [cytosol] => D Proline c [cytosol] + ADP_c [cytosol] + H_c [cytosol] + Phosphate_c [cytosol]
   Genes: unknown gene

340. Uridine ABC transporter
   ATP_c [cytosol] + H2O_c [cytosol] + Uridine_p [periplasm] => ADP_c [cytosol] + H_c [cytosol] + Phosphate_c [cytosol] + Uridine_c [cytosol]
   Genes: RSP_2208 and RSP_2209 and RSP_2210 and RSP_2211

341. ABC Glycyl L Proline transporter
   CPD1343 [periplasm] + ATP_c [cytosol] + H2O_c [cytosol] => CPD1342 [cytosol] + ADP_c [cytosol] + H_c [cytosol] + Phosphate_c [cytosol]
   Genes: (RSP_0804 and RSP_0805 and RSP_0806 and RSP_0807) or (RSP_0803 and RSP_0805 and RSP_0806 and RSP_0807) or (RSP_1451 and RSP_1452 and RSP_1453 and RSP_1454) or (RSP_3524 and RSP_3523 and RSP_3522 and RSP_3520) or (RSP_3525 and RSP_3523 and RSP_3522 and RSP_3520) or (RSP_3248 and RSP_3249 and RSP_3250 and RSP_3251) or (RSP_3255 and RSP_3257 and RSP_3258 and RSP_3252) or (RSP_0704 and RSP_0703 and RSP_0702 and RSP_0701) or (RSP_3231 and RSP_3232 and RSP_3235 and RSP_3236) or (RSP_3231 and RSP_3232 and RSP_3235 and RSP_3235) or (RSP_2702 and RSP_2700 and RSP_2701 and unknown gene)

342. ABC L Alanyl Glycine transporter
   L alanylglycine p [periplasm] + ATP_c [cytosol] + H2O_c [cytosol] => L alanylglycine c [cytosol] + ADP_c [cytosol] + H_c [cytosol] + Phosphate_c [cytosol]
   Genes: (RSP_0804 and RSP_0805 and RSP_0806 and RSP_0807) or (RSP_0803 and RSP_0805 and RSP_0806 and RSP_0807) or (RSP_1451 and RSP_1452 and RSP_1453 and RSP_1454) or (RSP_3524 and RSP_3523 and RSP_3522 and RSP_3520) or (RSP_3525 and RSP_3523 and RSP_3522 and RSP_3520) or (RSP_3248 and RSP_3249 and RSP_3250 and RSP_3251) or (RSP_3255 and RSP_3257 and RSP_3258 and RSP_3252) or (RSP_0704 and RSP_0703 and RSP_0702 and RSP_0701) or (RSP_3231 and RSP_3232 and RSP_3235 and RSP_3236) or (RSP_3231 and RSP_3232 and RSP_3235 and RSP_3235) or (RSP_2702 and RSP_2700 and RSP_2701 and unknown gene)

343. ABC Glycyl L Aspartic Acid transporter
   CPD1349 [periplasm] + ATP_c [cytosol] + H2O_c [cytosol] => CPD1348 [cytosol] + ADP_c [cytosol] + H_c [cytosol] + Phosphate_c [cytosol]
   Genes: (RSP_0804 and RSP_0805 and RSP_0806 and RSP_0807) or (RSP_0803 and RSP_0805 and RSP_0806 and RSP_0807) or (RSP_1451 and RSP_1452 and RSP_1453 and RSP_1454) or (RSP_3524 and RSP_3523 and RSP_3522 and RSP_3520) or (RSP_3525 and RSP_3523 and RSP_3522 and RSP_3520) or (RSP_3248 and RSP_3249 and RSP_3250 and RSP_3251) or (RSP_3255 and RSP_3257 and RSP_3258 and RSP_3252) or (RSP_0704 and RSP_0703 and RSP_0702 and RSP_0701) or (RSP_3231 and RSP_3232 and RSP_3235 and RSP_3236) or (RSP_3231 and RSP_3232 and RSP_3235 and RSP_3235) or (RSP_2702 and RSP_2700 and RSP_2701 and unknown gene)

344. ABC Succinamic Acid transporter
   CPD1352 [periplasm] + ATP_c [cytosol] + H2O_c [cytosol] => CPD1351 [cytosol] + ADP_c [cytosol] + H_c [cytosol] + Phosphate_c [cytosol]
   Genes: unknown gene

345. ABC L Alaninamide transporter
   CPD1355 [periplasm] + ATP_c [cytosol] + H2O_c [cytosol] => CPD1354 [cytosol] + ADP_c [cytosol] + H_c [cytosol] + Phosphate_c [cytosol]
   Genes: unknown gene

346. ABC Met Ala transporter
   CPD1379 [periplasm] + ATP_c [cytosol] + H2O_c [cytosol] => CPD1378 [cytosol] + ADP_c [cytosol] + H_c [cytosol] + Phosphate_c [cytosol]
   Genes: (RSP_0804 and RSP_0805 and RSP_0806 and RSP_0807) or (RSP_0803 and RSP_0805 and RSP_0806 and RSP_0807) or (RSP_1451 and RSP_1452 and RSP_1453 and RSP_1454) or (RSP_3524 and RSP_3523 and RSP_3522 and RSP_3520) or (RSP_3525 and RSP_3523 and RSP_3522 and RSP_3520) or (RSP_3248 and RSP_3249 and RSP_3250 and RSP_3251) or (RSP_3255 and RSP_3257 and RSP_3258 and RSP_3252) or (RSP_0704 and RSP_0703 and RSP_0702 and RSP_0701) or (RSP_3231 and RSP_3232 and RSP_3235 and RSP_3236) or (RSP_3231 and RSP_3232 and RSP_3235 and RSP_3235) or (RSP_2702 and RSP_2700 and RSP_2701 and unknown gene)

347. ABC Gly Met transporter
   ATP_c [cytosol] + Gly Met p [periplasm] + H2O_c [cytosol] => ADP_c [cytosol] + Gly Met c [cytosol] + H_c [cytosol] + Phosphate_c [cytosol]
   Genes: (RSP_0804 and RSP_0805 and RSP_0806 and RSP_0807) or (RSP_0803 and RSP_0805 and RSP_0806 and RSP_0807) or (RSP_1451 and RSP_1452 and RSP_1453 and RSP_1454) or (RSP_3524 and RSP_3523 and RSP_3522 and RSP_3520) or (RSP_3525 and RSP_3523 and RSP_3522 and RSP_3520) or (RSP_3248 and RSP_3249 and RSP_3250 and RSP_3251) or (RSP_3255 and RSP_3257 and RSP_3258 and RSP_3252) or (RSP_0704 and RSP_0703 and RSP_0702 and RSP_0701) or (RSP_3231 and RSP_3232 and RSP_3235 and RSP_3236) or (RSP_3231 and RSP_3232 and RSP_3235 and RSP_3235) or (RSP_2702 and RSP_2700 and RSP_2701 and unknown gene)

348. ABC Gly Glu transporter
   CPD1385 [periplasm] + ATP_c [cytosol] + H2O_c [cytosol] => CPD1384 [cytosol] + ADP_c [cytosol] + H_c [cytosol] + Phosphate_c [cytosol]
   Genes: (RSP_0804 and RSP_0805 and RSP_0806 and RSP_0807) or (RSP_0803 and RSP_0805 and RSP_0806 and RSP_0807) or (RSP_1451 and RSP_1452 and RSP_1453 and RSP_1454) or (RSP_3524 and RSP_3523 and RSP_3522 and RSP_3520) or (RSP_3525 and RSP_3523 and RSP_3522 and RSP_3520) or (RSP_3248 and RSP_3249 and RSP_3250 and RSP_3251) or (RSP_3255 and RSP_3257 and RSP_3258 and RSP_3252) or (RSP_0704 and RSP_0703 and RSP_0702 and RSP_0701) or (RSP_3231 and RSP_3232 and RSP_3235 and RSP_3236) or (RSP_3231 and RSP_3232 and RSP_3235 and RSP_3235) or (RSP_2702 and RSP_2700 and RSP_2701 and unknown gene)

349. ABC Gly Gln transporter
   ATP_c [cytosol] + Gly Gln p [periplasm] + H2O_c [cytosol] => ADP_c [cytosol] + Gly Gln c [cytosol] + H_c [cytosol] + Phosphate_c [cytosol]
   Genes: (RSP_0804 and RSP_0805 and RSP_0806 and RSP_0807) or (RSP_0803 and RSP_0805 and RSP_0806 and RSP_0807) or (RSP_1451 and RSP_1452 and RSP_1453 and RSP_1454) or (RSP_3524 and RSP_3523 and RSP_3522 and RSP_3520) or (RSP_3525 and RSP_3523 and RSP_3522 and RSP_3520) or (RSP_3248 and RSP_3249 and RSP_3250 and RSP_3251) or (RSP_3255 and RSP_3257 and RSP_3258 and RSP_3252) or (RSP_0704 and RSP_0703 and RSP_0702 and RSP_0701) or (RSP_3231 and RSP_3232 and RSP_3235 and RSP_3236) or (RSP_3231 and RSP_3232 and RSP_3235 and RSP_3235) or (RSP_2702 and RSP_2700 and RSP_2701 and unknown gene)

350. ABC Gly Asn transporter
   CPD1391 [periplasm] + ATP_c [cytosol] + H2O_c [cytosol] => CPD1390 [cytosol] + ADP_c [cytosol] + H_c [cytosol] + Phosphate_c [cytosol]
   Genes: (RSP_0804 and RSP_0805 and RSP_0806 and RSP_0807) or (RSP_0803 and RSP_0805 and RSP_0806 and RSP_0807) or (RSP_1451 and RSP_1452 and RSP_1453 and RSP_1454) or (RSP_3524 and RSP_3523 and RSP_3522 and RSP_3520) or (RSP_3525 and RSP_3523 and RSP_3522 and RSP_3520) or (RSP_3248 and RSP_3249 and RSP_3250 and RSP_3251) or (RSP_3255 and RSP_3257 and RSP_3258 and RSP_3252) or (RSP_0704 and RSP_0703 and RSP_0702 and RSP_0701) or (RSP_3231 and RSP_3232 and RSP_3235 and RSP_3236) or (RSP_3231 and RSP_3232 and RSP_3235 and RSP_3235) or (RSP_2702 and RSP_2700 and RSP_2701 and unknown gene)

351. ABC Ala Thr transporter
   CPD1394 [periplasm] + ATP_c [cytosol] + H2O_c [cytosol] => CPD1393 [cytosol] + ADP_c [cytosol] + H_c [cytosol] + Phosphate_c [cytosol]
   Genes: (RSP_0804 and RSP_0805 and RSP_0806 and RSP_0807) or (RSP_0803 and RSP_0805 and RSP_0806 and RSP_0807) or (RSP_1451 and RSP_1452 and RSP_1453 and RSP_1454) or (RSP_3524 and RSP_3523 and RSP_3522 and RSP_3520) or (RSP_3525 and RSP_3523 and RSP_3522 and RSP_3520) or (RSP_3248 and RSP_3249 and RSP_3250 and RSP_3251) or (RSP_3255 and RSP_3257 and RSP_3258 and RSP_3252) or (RSP_0704 and RSP_0703 and RSP_0702 and RSP_0701) or (RSP_3231 and RSP_3232 and RSP_3235 and RSP_3236) or (RSP_3231 and RSP_3232 and RSP_3235 and RSP_3235) or (RSP_2702 and RSP_2700 and RSP_2701 and unknown gene)

352. ABC Ala Leu transporter
   Ala Leu p [periplasm] + ATP_c [cytosol] + H2O_c [cytosol] => ADP_c [cytosol] + Ala Leu c [cytosol] + H_c [cytosol] + Phosphate_c [cytosol]
   Genes: (RSP_0804 and RSP_0805 and RSP_0806 and RSP_0807) or (RSP_0803 and RSP_0805 and RSP_0806 and RSP_0807) or (RSP_1451 and RSP_1452 and RSP_1453 and RSP_1454) or (RSP_3524 and RSP_3523 and RSP_3522 and RSP_3520) or (RSP_3525 and RSP_3523 and RSP_3522 and RSP_3520) or (RSP_3248 and RSP_3249 and RSP_3250 and RSP_3251) or (RSP_3255 and RSP_3257 and RSP_3258 and RSP_3252) or (RSP_0704 and RSP_0703 and RSP_0702 and RSP_0701) or (RSP_3231 and RSP_3232 and RSP_3235 and RSP_3236) or (RSP_3231 and RSP_3232 and RSP_3235 and RSP_3235) or (RSP_2702 and RSP_2700 and RSP_2701 and unknown gene)

353. ABC Ala His transporter
   Ala His p [periplasm] + ATP_c [cytosol] + H2O_c [cytosol] => ADP_c [cytosol] + Ala His c [cytosol] + H_c [cytosol] + Phosphate_c [cytosol]
   Genes: (RSP_0804 and RSP_0805 and RSP_0806 and RSP_0807) or (RSP_0803 and RSP_0805 and RSP_0806 and RSP_0807) or (RSP_1451 and RSP_1452 and RSP_1453 and RSP_1454) or (RSP_3524 and RSP_3523 and RSP_3522 and RSP_3520) or (RSP_3525 and RSP_3523 and RSP_3522 and RSP_3520) or (RSP_3248 and RSP_3249 and RSP_3250 and RSP_3251) or (RSP_3255 and RSP_3257 and RSP_3258 and RSP_3252) or (RSP_0704 and RSP_0703 and RSP_0702 and RSP_0701) or (RSP_3231 and RSP_3232 and RSP_3235 and RSP_3236) or (RSP_3231 and RSP_3232 and RSP_3235 and RSP_3235) or (RSP_2702 and RSP_2700 and RSP_2701 and unknown gene)

354. ABC Ala Glu transporter
   CPD1403 [periplasm] + ATP_c [cytosol] + H2O_c [cytosol] => CPD1402 [cytosol] + ADP_c [cytosol] + H_c [cytosol] + Phosphate_c [cytosol]
   Genes: (RSP_0804 and RSP_0805 and RSP_0806 and RSP_0807) or (RSP_0803 and RSP_0805 and RSP_0806 and RSP_0807) or (RSP_1451 and RSP_1452 and RSP_1453 and RSP_1454) or (RSP_3524 and RSP_3523 and RSP_3522 and RSP_3520) or (RSP_3525 and RSP_3523 and RSP_3522 and RSP_3520) or (RSP_3248 and RSP_3249 and RSP_3250 and RSP_3251) or (RSP_3255 and RSP_3257 and RSP_3258 and RSP_3252) or (RSP_0704 and RSP_0703 and RSP_0702 and RSP_0701) or (RSP_3231 and RSP_3232 and RSP_3235 and RSP_3236) or (RSP_3231 and RSP_3232 and RSP_3235 and RSP_3235) or (RSP_2702 and RSP_2700 and RSP_2701 and unknown gene)

355. ABC Ala Gln transporter
   Ala Gln p [periplasm] + ATP_c [cytosol] + H2O_c [cytosol] => ADP_c [cytosol] + Ala Gln c [cytosol] + H_c [cytosol] + Phosphate_c [cytosol]
   Genes: (RSP_0804 and RSP_0805 and RSP_0806 and RSP_0807) or (RSP_0803 and RSP_0805 and RSP_0806 and RSP_0807) or (RSP_1451 and RSP_1452 and RSP_1453 and RSP_1454) or (RSP_3524 and RSP_3523 and RSP_3522 and RSP_3520) or (RSP_3525 and RSP_3523 and RSP_3522 and RSP_3520) or (RSP_3248 and RSP_3249 and RSP_3250 and RSP_3251) or (RSP_3255 and RSP_3257 and RSP_3258 and RSP_3252) or (RSP_0704 and RSP_0703 and RSP_0702 and RSP_0701) or (RSP_3231 and RSP_3232 and RSP_3235 and RSP_3236) or (RSP_3231 and RSP_3232 and RSP_3235 and RSP_3235) or (RSP_2702 and RSP_2700 and RSP_2701 and unknown gene)

356. ABC Ala Asp transporter
   CPD1409 [periplasm] + ATP_c [cytosol] + H2O_c [cytosol] => CPD1408 [cytosol] + ADP_c [cytosol] + H_c [cytosol] + Phosphate_c [cytosol]
   Genes: (RSP_0804 and RSP_0805 and RSP_0806 and RSP_0807) or (RSP_0803 and RSP_0805 and RSP_0806 and RSP_0807) or (RSP_1451 and RSP_1452 and RSP_1453 and RSP_1454) or (RSP_3524 and RSP_3523 and RSP_3522 and RSP_3520) or (RSP_3525 and RSP_3523 and RSP_3522 and RSP_3520) or (RSP_3248 and RSP_3249 and RSP_3250 and RSP_3251) or (RSP_3255 and RSP_3257 and RSP_3258 and RSP_3252) or (RSP_0704 and RSP_0703 and RSP_0702 and RSP_0701) or (RSP_3231 and RSP_3232 and RSP_3235 and RSP_3236) or (RSP_3231 and RSP_3232 and RSP_3235 and RSP_3235) or (RSP_2702 and RSP_2700 and RSP_2701 and unknown gene)

357. ABC D lactamide transporter
   CPD1412 [periplasm] + ATP_c [cytosol] + H2O_c [cytosol] => CPD1411 [cytosol] + ADP_c [cytosol] + H_c [cytosol] + Phosphate_c [cytosol]
   Genes: unknown gene

358. ABC L lactamide transporter
   CPD1415 [periplasm] + ATP_c [cytosol] + H2O_c [cytosol] => CPD1414 [cytosol] + ADP_c [cytosol] + H_c [cytosol] + Phosphate_c [cytosol]
   Genes: unknown gene

359. D Serine ABC transporter
   ATP_c [cytosol] + H2O_c [cytosol] + D Serine p [periplasm] => ADP_c [cytosol] + H_c [cytosol] + Phosphate_c [cytosol] + D Serine c [cytosol]
   Genes: RSP_1442 and RSP_1443 and RSP_1444 and RSP_1445

360. D Methionine ABC transporter
   ATP_c [cytosol] + H2O_c [cytosol] + D Methionine p [periplasm] => ADP_c [cytosol] + H_c [cytosol] + D Methionine c [cytosol] + Phosphate_c [cytosol]
   Genes: unknown gene

361. Methyl D lactate ABC transporter
   CPD1523 [periplasm] + ATP_c [cytosol] + H2O_c [cytosol] => CPD1522 [cytosol] + ADP_c [cytosol] + H_c [cytosol] + Phosphate_c [cytosol]
   Genes: RSP_0342 and RSP_0343 and RSP_0344 and RSP_0345

362. CustomReaction
   Methanol_e [extracellular] <=> Methanol_p [periplasm]
   Genes: RSP_0842

363. CustomReaction
   5 Methylthioadenosine e [extracellular] <=> 5 Methylthioadenosine p [periplasm]
   Genes: RSP_0842

364. CustomReaction
   Glycolaldehyde_e [extracellular] <=> Glycolaldehyde_p [periplasm]
   Genes: RSP_0842

365. CustomReaction
   MTTL_e [extracellular] <=> MTTL_p [periplasm]
   Genes: RSP_0842

366. CustomReaction
   meso Tartrate e [extracellular] <=> meso Tartrate p [periplasm]
   Genes: RSP_0842

367. T4HCINNM transport via diffusion extracellular to periplasm
   4 Coumarate e [extracellular] <=> 4 Coumarate p [periplasm]
   Genes: RSP_0842

368. CustomReaction
   Selenide_e [extracellular] <=> Selenide_p [periplasm]
   Genes: RSP_0842

369. CustomReaction
   5 Methylcytosine e [extracellular] <=> 5 Methylcytosine p [periplasm]
   Genes: RSP_0842

370. CustomReaction
   Aminoacetaldehyde_e [extracellular] <=> Aminoacetaldehyde_p [periplasm]
   Genes: RSP_0842

371. ethanolamine transport via diffusion extracellular
   Aminoethanol_e [extracellular] <=> Aminoethanol_p [periplasm]
   Genes: RSP_0842

372. CustomReaction
   Dethiobiotin_e [extracellular] <=> Dethiobiotin_p [periplasm]
   Genes: RSP_0842

373. CustomReaction
   5 Deoxyadenosine e [extracellular] <=> 5 Deoxyadenosine p [periplasm]
   Genes: RSP_0842

374. CustomReaction
   3 Sulfopyruvate e [extracellular] <=> 3 Sulfopyruvate p [periplasm]
   Genes: RSP_0842

375. CustomReaction
   4 Aminobutanal e [extracellular] <=> 4 Aminobutanal p [periplasm]
   Genes: RSP_0842

376. CustomReaction
   D Proline e [extracellular] <=> D Proline p [periplasm]
   Genes: RSP_0842

377. sulfite transport via diffusion extracellular to periplasm
   Sulfite_e [extracellular] <=> Sulfite_p [periplasm]
   Genes: RSP_0842

378. 2 Hydroxybutanoic acid transport via diffusion
   2 Hydroxybutyrate e [extracellular] <=> 2 Hydroxybutyrate p [periplasm]
   Genes: RSP_0842

379. 2 Methylmaleate transport via diffusion
   Citraconate [extracellular] <=> Citraconate [periplasm]
   Genes: RSP_0842

380. S S Tartaric acid transport via diffusion
   CPD1278 [extracellular] <=> CPD1277 [periplasm]
   Genes: RSP_0842

381. 3 Oxalomalate transport via diffusion
   3 Oxalomalate e [extracellular] <=> 3 Oxalomalate p [periplasm]
   Genes: RSP_0842

382. Palatinose transport via diffusion
   Palatinose_e [extracellular] <=> Palatinose_p [periplasm]
   Genes: RSP_0842

383. R Tartaric acid transport via diffusion
   Tartrate_e [extracellular] <=> Tartrate_p [periplasm]
   Genes: RSP_0842

384. S 2 Methylmalate transport via diffusion
   Citramalate [extracellular] <=> Citramalate [periplasm]
   Genes: RSP_0842

385. Dextrin transport via diffusion
   Dextrin_e [extracellular] <=> Dextrin_p [periplasm]
   Genes: RSP_0842

386. 4 Hydroxyphenylacetate transport via diffusion
   4 Hydroxyphenylacetate e [extracellular] <=> 4 Hydroxyphenylacetate p [periplasm]
   Genes: RSP_0842

387. Tyramine transport via diffusion
   Tyramine_e [extracellular] <=> Tyramine_p [periplasm]
   Genes: RSP_0842

388. Acetoin transport via diffusion
   ACTN_e [extracellular] <=> ACTN_p [periplasm]
   Genes: RSP_0842

389. 5 Aminopentanoate transport via diffusion
   5 Aminopentanoate e [extracellular] <=> 5 Aminopentanoate p [periplasm]
   Genes: RSP_0842

390. Malonate transport via diffusion
   Malonate_e [extracellular] <=> Malonate_p [periplasm]
   Genes: RSP_0842

391. 4 Aminobutanoate transport via diffusion
   GABA_e [extracellular] <=> GABA_p [periplasm]
   Genes: RSP_0842

392. D Galacturonate transport via diffusion
   D Galacturonate e [extracellular] <=> D Galacturonate p [periplasm]
   Genes: RSP_0842

393. Uridine transport via diffusion
   Uridine_e [extracellular] <=> Uridine_p [periplasm]
   Genes: RSP_0842

394. Inosine transport via diffusion
   Inosine_e [extracellular] <=> Inosine_p [periplasm]
   Genes: RSP_0842

395. Thymidine transport via diffusion
   Thymidine_e [extracellular] <=> Thymidine_p [periplasm]
   Genes: RSP_0842

396. Butanoic acid transport via diffusion
   Butyrate_e [extracellular] <=> Butyrate_p [periplasm]
   Genes: RSP_0842

397. Acetoacetate transport via diffusion
   Acetoacetate_e [extracellular] <=> Acetoacetate_p [periplasm]
   Genes: RSP_0842

398. � Hydroxy Butyric Acid transport via diffusion
   S 3 Hydroxybutanoate e [extracellular] <=> S 3 Hydroxybutanoate p [periplasm]
   Genes: RSP_0842

399. 5 Dehydro D gluconate transport via diffusion
   5 Dehydrogluconate e [extracellular] <=> 5 Dehydrogluconate p [periplasm]
   Genes: RSP_0842

400. D Galactonolactone transport via diffusion
   D Galactonolactone e [extracellular] <=> D Galactonolactone p [periplasm]
   Genes: RSP_0842

401. Glycyl L Proline transport via diffusion
   CPD1344 [extracellular] <=> CPD1343 [periplasm]
   Genes: RSP_0842

402. L Alanyl Glycine transport via diffusion
   L alanylglycine e [extracellular] <=> L alanylglycine p [periplasm]
   Genes: RSP_0842

403. Glycyl L Aspartic Acid transport via diffusion
   CPD1350 [extracellular] <=> CPD1349 [periplasm]
   Genes: RSP_0842

404. Succinamic Acid transport via diffusion
   CPD1353 [extracellular] <=> CPD1352 [periplasm]
   Genes: RSP_0842

405. L Alaninamide transport via diffusion
   CPD1356 [extracellular] <=> CPD1355 [periplasm]
   Genes: RSP_0842

406. Urate transport via diffusion
   Urate_e [extracellular] <=> Urate_p [periplasm]
   Genes: RSP_0842

407. Xanthosine transport via diffusion
   Xanthosine_e [extracellular] <=> Xanthosine_p [periplasm]
   Genes: RSP_0842

408. Guanosine transport via diffusion
   Guanosine_e [extracellular] <=> Guanosine_p [periplasm]
   Genes: RSP_0842

409. Cytidine transport via diffusion
   Cytidine [extracellular] <=> Cytidine [periplasm]
   Genes: RSP_0842

410. N Acetyl D glucosamine transport via diffusion
   N Acetyl D glucosamine e [extracellular] <=> N Acetyl D glucosamine p [periplasm]
   Genes: RSP_0842

411. Agmatine transport via diffusion
   Agmatine_e [extracellular] <=> Agmatine_p [periplasm]
   Genes: RSP_0842

412. L Citrulline transport via diffusion
   Citrulline_e [extracellular] <=> Citrulline_p [periplasm]
   Genes: RSP_0842

413. D Glutamate transport via diffusion
   D Glutamate e [extracellular] <=> D Glutamate p [periplasm]
   Genes: RSP_0842

414. L Tyrosine transport via diffusion
   L Tyrosine e [extracellular] <=> L Tyrosine p [periplasm]
   Genes: RSP_0842

415. Met Ala transport via diffusion
   CPD1380 [extracellular] <=> CPD1379 [periplasm]
   Genes: RSP_0842

416. Gly Met transport via diffusion
   Gly Met e [extracellular] <=> Gly Met p [periplasm]
   Genes: RSP_0842

417. Gly Glu transport via diffusion
   CPD1386 [extracellular] <=> CPD1385 [periplasm]
   Genes: RSP_0842

418. Gly Gln transport via diffusion
   Gly Gln e [extracellular] <=> Gly Gln p [periplasm]
   Genes: RSP_0842

419. Gly Asn transport via diffusion
   CPD1392 [extracellular] <=> CPD1391 [periplasm]
   Genes: RSP_0842

420. Ala Thr transport via diffusion
   CPD1395 [extracellular] <=> CPD1394 [periplasm]
   Genes: RSP_0842

421. Ala Leu transport via diffusion
   Ala Leu e [extracellular] <=> Ala Leu p [periplasm]
   Genes: RSP_0842

422. Ala His transport via diffusion
   Ala His e [extracellular] <=> Ala His p [periplasm]
   Genes: RSP_0842

423. Ala Glu transport via diffusion
   CPD1404 [extracellular] <=> CPD1403 [periplasm]
   Genes: RSP_0842

424. Ala Gln transport via diffusion
   Ala Gln e [extracellular] <=> Ala Gln p [periplasm]
   Genes: RSP_0842

425. Ala Asp transport via diffusion
   CPD1410 [extracellular] <=> CPD1409 [periplasm]
   Genes: RSP_0842

426. D lactamide transport via diffusion
   CPD1413 [extracellular] <=> CPD1412 [periplasm]
   Genes: RSP_0842

427. L lactamide transport via diffusion
   CPD1416 [extracellular] <=> CPD1415 [periplasm]
   Genes: RSP_0842

428. Allantoin transport via diffusion
   Allantoin_e [extracellular] <=> Allantoin_p [periplasm]
   Genes: RSP_0842

429. Histamine transport via diffusion
   Histamine_e [extracellular] <=> Histamine_p [periplasm]
   Genes: RSP_0842

430. D Serine transport via diffusion
   D Serine e [extracellular] <=> D Serine p [periplasm]
   Genes: RSP_0842

431. D Lysine transport via diffusion
   D Lysine e [extracellular] <=> D Lysine p [periplasm]
   Genes: RSP_0842

432. D Asparagine transport via diffusion
   D Asparagine e [extracellular] <=> D Asparagine p [periplasm]
   Genes: RSP_0842

433. Triphosphate transport via diffusion
   Triphosphate_e [extracellular] <=> Triphosphate_p [periplasm]
   Genes: RSP_0842

434. Diphosphate transport via diffusion
   PPi_e [extracellular] => PPi_p [periplasm]
   Genes: RSP_0842

435. Carbamoyl phosphate transport via diffusion
   Carbamoylphosphate_e [extracellular] <=> Carbamoylphosphate_p [periplasm]
   Genes: RSP_0842

436. 2 Phospho D glycerate transport via diffusion
   2 Phospho D glycerate e [extracellular] <=> 2 Phospho D glycerate p [periplasm]
   Genes: RSP_0842

437. GMP transport via diffusion
   GMP_e [extracellular] <=> GMP_p [periplasm]
   Genes: RSP_0842

438. Phosphoenolpyruvate transport via diffusion
   Phosphoenolpyruvate_e [extracellular] <=> Phosphoenolpyruvate_p [periplasm]
   Genes: RSP_0842

439. D Glucose 6 phosphate transport via diffusion
   D glucose 6 phosphate e [extracellular] <=> D glucose 6 phosphate p [periplasm]
   Genes: RSP_0842

440. D Glucosamine 6 phosphate transport via diffusion
   D Glucosamine phosphate e [extracellular] <=> D Glucosamine phosphate p [periplasm]
   Genes: RSP_0842

441. CMP transport via diffusion
   CMP_e [extracellular] <=> CMP_p [periplasm]
   Genes: RSP_0842

442. D Mannose 6 phosphate transport via diffusion
   D mannose 6 phosphate e [extracellular] <=> D mannose 6 phosphate p [periplasm]
   Genes: RSP_0842

443. O Phospho L serine transport via diffusion
   phosphoserine_e [extracellular] <=> phosphoserine_p [periplasm]
   Genes: RSP_0842

444. UMP transport via diffusion
   UMP_e [extracellular] <=> UMP_p [periplasm]
   Genes: RSP_0842

445. dTMP transport via diffusion
   dTMP_e [extracellular] <=> dTMP_p [periplasm]
   Genes: RSP_0842

446. Trimetaphosphate transport via diffusion
   Trimetaphosphate_e [extracellular] <=> Trimetaphosphate_p [periplasm]
   Genes: RSP_0842

447. Glycerol 2 phosphate transport via diffusion
   Glycerol 2 phosphate e [extracellular] <=> Glycerol 2 phosphate p [periplasm]
   Genes: RSP_0842

448. 2 Phosphoglycolate transport via diffusion
   2 Phosphoglycolate e [extracellular] <=> 2 Phosphoglycolate p [periplasm]
   Genes: RSP_0842

449. 6 Phospho D gluconate transport via diffusion
   6 Phospho D gluconate e [extracellular] <=> 6 Phospho D gluconate p [periplasm]
   Genes: RSP_0842

450. 3 5 Cyclic CMP transport via diffusion
   3 5 Cyclic CMP e [extracellular] <=> 3 5 Cyclic CMP p [periplasm]
   Genes: RSP_0842

451. L Arginine phosphate transport via diffusion
   Phosphoarginine_e [extracellular] <=> Phosphoarginine_p [periplasm]
   Genes: RSP_0842

452. D O Phosphoserine transport via diffusion
   D O Phosphoserine e [extracellular] <=> D O Phosphoserine p [periplasm]
   Genes: RSP_0842

453. Phosphotyrosine transport via diffusion
   Phosphotyrosine_e [extracellular] <=> Phosphotyrosine_p [periplasm]
   Genes: RSP_0842

454. Phosphocreatine transport via diffusion
   Phosphocreatine [extracellular] <=> Phosphocreatine [periplasm]
   Genes: RSP_0842

455. Ethanolamine phosphate transport via diffusion
   Phosphoethanolamine_e [extracellular] <=> Phosphoethanolamine_p [periplasm]
   Genes: RSP_0842

456. Sulfur transport via diffusion
   S_e [extracellular] <=> S_p [periplasm]
   Genes: RSP_0842

457. D Cysteine transport via diffusion
   D Cysteine e [extracellular] <=> D Cysteine p [periplasm]
   Genes: RSP_0842

458. Tetrathionate transport via diffusion
   Tetrathionate_e [extracellular] <=> Tetrathionate_p [periplasm]
   Genes: RSP_0842

459. 2 Deoxy D glucose 6 phosphate transport via diffusion
   2 Deoxy D glucose 6 phosphate e [extracellular] <=> 2 Deoxy D glucose 6 phosphate p [periplasm]
   Genes: RSP_0842

460. 2 Deoxy D glucose transport via diffusion
   2 Deoxy D glucose e [extracellular] <=> 2 Deoxy D glucose p [periplasm]
   Genes: RSP_0842

461. Glycogen_transport
   Glycogen_e [extracellular] <=> Glycogen_p [periplasm]
   Genes: unknown gene

462. 3 Hydroxypropanoate transport via diffusion
   Hydracrylic_acid [extracellular] <=> Hydracrylic_acid [periplasm]
   Genes: RSP_0842

463. Creatine transport via diffusion
   Creatine [extracellular] <=> Creatine [periplasm]
   Genes: RSP_0842

464. Phosphonoacetate transport via diffusion
   Fosfonet [extracellular] <=> Fosfonet [periplasm]
   Genes: RSP_0842

465. L Threonine O 3 phosphate transport via diffusion
   L Threonine phosphate e [extracellular] <=> L Threonine phosphate p [periplasm]
   Genes: RSP_0842

466. L Cystathionine transport via diffusion
   Cystathionine [extracellular] <=> Cystathionine [periplasm]
   Genes: RSP_0842

467. D Methionine transport via diffusion
   D Methionine e [extracellular] <=> D Methionine p [periplasm]
   Genes: RSP_0842

468. Hypotaurine transport via diffusion
   Hypotaurine [extracellular] <=> Hypotaurine [periplasm]
   Genes: RSP_0842

469. D Galactarate transport via diffusion
   D Mucic acid e [extracellular] <=> D Mucic acid p [periplasm]
   Genes: RSP_0842

470. Methyl D lactate transport via diffusion
   CPD1524 [extracellular] <=> CPD1523 [periplasm]
   Genes: RSP_0842

Subsystem: Transport